S71_minglc_871_04-11-2021 (andreas-wagner-uzh/community-assembly-2022): Arginine and proline metabolism
Organism: an organism or community that the file does not name
17 reactions.
The model file names no subsystems; reactions are grouped by the subsystem or pathway that their identifiers have in BiGG, VMH, KEGG or MetaCyc, so a group may be only a fragment of its pathway.

- Ornithine + cbp → Phosphate + citr-L in the cytosol. Carbamoyl-phosphate:L-ornithine carbamoyltransferase, no gene assigned.
- 3 NADPH + 4 O2 + 2 L-Arginine + 3 H+ ⇌ 4 H2O + 3 NADP + 2 citr-L + 2 no in the cytosol. L-Arginine,NADPH:oxygen oxidoreductase (nitric-oxide-forming), no gene assigned.
- H2O + L-Arginine ⇌ NH3 + citr-L in the cytosol. L-Arginine iminohydrolase, no gene assigned.
- ATP + L-Histidine + 4abut ⇌ PPi + AMP + Homocarnosine in the cytosol. L-Histidine:4-aminobutanoate ligase (AMP-forming), no gene assigned.
- L-Histidine + 4abut → H2O + Homocarnosine in the cytosol. alpha-Aminobutyryl histidine hydrolase, no gene assigned.
- Ornithine ⇌ NH3 + L-Proline in the cytosol. L-Ornithine ammonia-lyase(cyclizing), no gene assigned.
- L-Proline → D-Proline in the cytosol. L-Proline racemase, no gene assigned.
- O2 + D-Proline → H2O2 + 1-Pyrroline-2-carboxylate in the cytosol. D-Proline:oxygen oxidoreductase (deaminating), no gene assigned.
- H2O + 1-Pyrroline-2-carboxylate → 2-Oxo-5-aminovalerate in the cytosol. rxn02326, no gene assigned.
- NADP + L-Proline → NADPH + H+ + 1-Pyrroline-2-carboxylate in the cytosol. L-proline:NADP+ 2-oxidoreductase, no gene assigned.
- H2O + NAD + 4-Guanidinobutanal → NADH + H+ + 4-Guanidinobutanoate in the cytosol. 4-Guanidinobutanal:NAD+ 1-oxidoreductase, no gene assigned.
- H2O + NAD + glu5sa ⇌ NADH + L-Glutamate + H+ in the cytosol. L-Glutamate 5-semialdehyde:NAD+ oxidoreductase, no gene assigned.
- Ornithine → CO2 + Putrescine in the cytosol. L-Ornithine carboxy-lyase, no gene assigned.
- Pyruvate + Putrescine → L-Alanine + 4-Aminobutanal in the cytosol. putrescine:pyruvate aminotransferase, no gene assigned.
- H2O + O2 + Putrescine → NH3 + H2O2 + 4-Aminobutanal in the cytosol. Putrescine:oxygen oxidoreductase (deaminating), no gene assigned.
- NADH + H+ + 3-Hydroxy-L-1-pyrroline-5-carboxylate → NAD + trans-4-Hydroxy-L-proline in the cytosol. trans-4-Hydroxy-L-proline:NAD+ 5-oxidoreductase, no gene assigned.
- FAD + trans-4-Hydroxy-L-proline → fadh2 + 3-Hydroxy-L-1-pyrroline-5-carboxylate in the cytosol. trans-4-Hydroxy-L-proline:NAD+ oxidoreductase, no gene assigned.